# Cardiolipin Biosynthesis CL(20:1(11Z)/20:1(13Z)/22:0/22:0) (SMP0082211, PW083227)

Organism: Arabidopsis thaliana
Category: Metabolite Pathway / Metabolic

## Description
Cardiolipin (CL) is an important component of the inner mitochondrial membrane, and it is essential for the optimal function of numerous enzymes that are involved in mitochondrial energy metabolism (Wikipedia). Cardiolipin biosynthesis occurs mainly in the mitochondria. All membrane-localized enzymes are coloured dark green in the image. First, dihydroxyacetone phosphate (or glycerone phosphate) from glycolysis is used by the chloroplastic enzyme glycerol-3-phosphate dehydrogenase [NAD(+)] to synthesize sn-glycerol 3-phosphate. Second, the mitochondrial enzyme glycerol-3-phosphate acyltransferase esterifies an acyl-group to the sn-1 position of sn-glycerol 3-phosphate to form 1-acyl-sn-glycerol 3-phosphate (lysophosphatidic acid or LPA). Third, the enzyme 1-acyl-sn-glycerol-3-phosphate acyltransferase converts LPA into phosphatidic acid (PA or 1,2-diacyl-sn-glycerol 3-phosphate) by esterifying an acyl-group to the sn-2 position of the glycerol backbone. PA is then transferred to the inner mitochondrial membrane to continue cardiolipin synthesis. Fourth, magnesium-dependent phosphatidate cytidylyltransferase catalyzes the conversion of PA into CDP-diacylglycerol. Fifth, CDP-diacylglycerol--glycerol-3-phosphate 3-phosphatidyltransferase synthesizes phosphatidylglycerophosphate (PGP). Sixth, phosphatidylglycerophosphatase and protein-tyrosine phosphatase dephosphorylates PGP to form phosphatidylglycerol (PG). Last, cardiolipin synthase catalyzes the synthesis of cardiolipin by transferring a phosphatidyl group from a second CDP-diacylglycerol to PG. It requires a divalent metal cation cofactor.

## Proteins
Cardiolipin synthase (CMP-forming), mitochondrial (CLS, Q93YW7); Phosphatidate cytidylyltransferase 1 (CDS1, O04928); 1-acyl-sn-glycerol-3-phosphate acyltransferase 3 (LPAT3, Q9SYC8); Putative dual specificity protein phosphatase DSP8 (AT2G35680, Q9ZQP1); glycerol-3-phosphate acyltransferase 1 (GPAT1, Q9SHJ5); CDP-diacylglycerol--glycerol-3-phosphate 3-phosphatidyltransferase 1, chloroplastic (PGP1, O80952); Glycerol-3-phosphate dehydrogenase [NAD(+)] 1, chloroplastic (DHAPRD, Q9SCX9)

## Metabolites
CDP-DG(20:1(11Z)/20:1(13Z)); CDP-DG(22:0/22:0); CL(20:1(11Z)/20:1(13Z)/22:0/22:0); Coenzyme A; Cytidine monophosphate; Cytidine triphosphate; Dihydroxyacetone phosphate; Glycerol 3-phosphate; Gondoyl-CoA; Hydrogen Ion; LPA(20:1(11Z)/0:0); NAD; NADH; PA(20:1(11Z)/20:1(13Z)); PG(20:1(11Z)/20:1(13Z)); PGP(20:1(11Z)/20:1(13Z)); Paullinoyl-CoA; Phosphate; Pyrophosphate; Water

## Steps
1. NADH + Dihydroxyacetone phosphate + Hydrogen Ion => NAD + Glycerol 3-phosphate; catalyst: Glycerol-3-phosphate dehydrogenase [NAD(+)], chloroplastic (DHAPRD)
2. Gondoyl-CoA + Glycerol 3-phosphate => Coenzyme A + LPA(20:1(11Z)/0:0); catalyst: glycerol-3-phosphate acyltransferase 1 (GPAT1)
3. Paullinoyl-CoA + LPA(20:1(11Z)/0:0) => Coenzyme A + PA(20:1(11Z)/20:1(13Z)); catalyst: 1-acyl-sn-glycerol-3-phosphate acyltransferase 3 (LPAT3)
4. Transport: PA(20:1(11Z)/20:1(13Z)) [Mitochondrial Outer Membrane] => PA(20:1(11Z)/20:1(13Z)) [Mitochondrial Inner Membrane]
5. Cytidine triphosphate + PA(20:1(11Z)/20:1(13Z)) => CDP-DG(20:1(11Z)/20:1(13Z)) + Pyrophosphate; catalyst: Phosphatidate cytidylyltransferase 1 (CDS1); EC 2.7.7.41
6. CDP-DG(20:1(11Z)/20:1(13Z)) + Glycerol 3-phosphate => Cytidine monophosphate + PGP(20:1(11Z)/20:1(13Z)); catalyst: CDP-diacylglycerol--glycerol-3-phosphate 3-phosphatidyltransferase 1, chloroplastic (PGP1); EC 2.7.8.5
7. Water + PGP(20:1(11Z)/20:1(13Z)) => PG(20:1(11Z)/20:1(13Z)) + Phosphate; catalyst: Putative dual specificity protein phosphatase DSP8 (AT2G35680)
8. PG(20:1(11Z)/20:1(13Z)) + CDP-DG(22:0/22:0) => Cytidine monophosphate + CL(20:1(11Z)/20:1(13Z)/22:0/22:0); catalyst: Cardiolipin synthase (CMP-forming), mitochondrial (CLS)

## Linked pathways
Glycolysis via Dihydroxyacetone phosphate

## References
PMID 22409430, PMID 22303259, PMID 9628582, PMID 27862469, PMID 14593172, PMID 12897259, PMID 11130712, PMID 14993207, PMID 9085581, PMID 12068104, PMID 10617197